One subsystem of KBase model GCF_000014265.1, a genome-scale metabolic model of Trichodesmium erythraeum IMS101: 4 reactions and 8 genes.
The model file names no subsystems; reactions are grouped by the subsystem or pathway that their identifiers have in BiGG, VMH, KEGG or MetaCyc, so a group may be only a fragment of its pathway.

1. gamma-L-Glutamyl-L-cysteine:glycine ligase (ADP-forming), EC 6.3.2.3
   ATP + Glycine + gamma-Glutamylcysteine => ADP + Phosphate + GSH + H+  (cytosol)
   Genes: TERY_RS20230

2. glutathione gamma-glutamylaminopeptidase, EC 2.3.2.2, 3.4.19.13
   H2O + GSH <=> L-Glutamate + Cys-Gly  (cytosol)
   Genes: TERY_RS12600 and TERY_RS04275

3. L-cysteinylglycine dipeptidase, EC 3.4.11.1, 3.4.11.2, 3.4.11.23
   H2O + Cys-Gly <=> Glycine + L-Cysteine  (cytosol)
   Genes: (TERY_RS21695 and TERY_RS01890) or TERY_RS00295 or TERY_RS01170 or TERY_RS01170

4. glutathione:NADP+ oxidoreductase, EC 1.6.4.2, 1.8.1.7
   NADP + 2 GSH <=> NADPH + H+ + Oxidized glutathione  (cytosol)
   Genes: TERY_RS22925

Genes: TERY_RS20230, TERY_RS21695, TERY_RS01890, TERY_RS00295, TERY_RS01170, TERY_RS12600, TERY_RS04275, TERY_RS22925

Subsystem: Glutathione metabolism